One subsystem of EMBL GEMs Lactobacillus frumenti DSM 13145, a genome-scale metabolic model of Lactobacillus frumenti DSM 13145: 77 reactions and 8 genes.
The model file names no subsystems; reactions are grouped by the subsystem or pathway that their identifiers have in BiGG, VMH, KEGG or MetaCyc, so a group may be only a fragment of its pathway.

1. Acyl-(acyl carrier protein):phosphate acyltransferase (C12:0)
   Dodecanoyl-ACP (n-C12:0ACP) + H+ + Phosphate -> Acyl carrier protein + Dodecanoly-phosphate (n-C12:0)  (cytosol)
   Genes: WP_057751158.1

2. Acyl-phosphate:glycerol-3-phosphate acyltransferase (C12:0)
   Dodecanoly-phosphate (n-C12:0) + Glycerol 3-phosphate -> 1-dodecanoyl-sn-glycerol 3-phosphate + H+ + Phosphate  (cytosol)
   Genes: WP_057750602.1

3. 1-tetradecanoyl-sn-glycerol 3-phosphate O-acyltransferase (n-C12:0), EC 2.3.1.51
   1-dodecanoyl-sn-glycerol 3-phosphate + Dodecanoyl-ACP (n-C12:0ACP) -> Acyl carrier protein + 1,2-didodecanoyl-sn-glycerol 3-phosphate  (cytosol)

4. CDP-diacylglycerol synthetase (n-C12:0), EC 2.7.7.41
   CTP + H+ + 1,2-didodecanoyl-sn-glycerol 3-phosphate -> CDP-1,2-didodecanoylglycerol + Diphosphate  (cytosol)
   Genes: WP_057747936.1

5. Phosphatidylserine syntase (n-C12:0), EC 2.7.8.8
   CDP-1,2-didodecanoylglycerol + L-Serine -> CMP + H+ + Phosphatidylserine (didodecanoyl, n-C12:0)  (cytosol)

6. Phosphatidylserine decarboxylase (n-C12:0), EC 4.1.1.65
   H+ + Phosphatidylserine (didodecanoyl, n-C12:0) -> CO2 + Phosphatidylethanolamine (didodecanoyl, n-C12:0)  (cytosol)

7. Phosphatidate phosphatase (n-C12:0)
   H2O + 1,2-didodecanoyl-sn-glycerol 3-phosphate -> 1,2-Diacyl-sn-glycerol (didodecanoyl, n-C12:0) + Phosphate  (cytosol)

8. Diacylglycerol kinase (n-C12:0)
   1,2-Diacyl-sn-glycerol (didodecanoyl, n-C12:0) + ATP -> ADP + H+ + 1,2-didodecanoyl-sn-glycerol 3-phosphate  (cytosol)
   Genes: WP_057749370.1

9. Acyl-(acyl carrier protein):phosphate acyltransferase (C14:0)
   H+ + Myristoyl-ACP (n-C14:0ACP) + Phosphate -> Acyl carrier protein + Tetradecanoyl-phosphate (n-C14:0)  (cytosol)
   Genes: WP_057751158.1

10. Acyl-phosphate:glycerol-3-phosphate acyltransferase (C14:0)
   Glycerol 3-phosphate + Tetradecanoyl-phosphate (n-C14:0) -> 1-tetradecanoyl-sn-glycerol 3-phosphate + H+ + Phosphate  (cytosol)
   Genes: WP_057750602.1

11. 1-tetradecanoyl-sn-glycerol 3-phosphate O-acyltransferase (n-C14:0), EC 2.3.1.51
   1-tetradecanoyl-sn-glycerol 3-phosphate + Myristoyl-ACP (n-C14:0ACP) -> Acyl carrier protein + 1,2-ditetradecanoyl-sn-glycerol 3-phosphate  (cytosol)

12. CDP-diacylglycerol synthetase (n-C14:0), EC 2.7.7.41
   CTP + H+ + 1,2-ditetradecanoyl-sn-glycerol 3-phosphate -> CDP-1,2-ditetradecanoylglycerol + Diphosphate  (cytosol)
   Genes: WP_057747936.1

13. Phosphatidylserine syntase (n-C14:0)
   CDP-1,2-ditetradecanoylglycerol + L-Serine -> CMP + H+ + Phosphatidylserine (ditetradecanoyl, n-C14:0)  (cytosol)

14. Phosphatidylserine decarboxylase (n-C14:0)
   H+ + Phosphatidylserine (ditetradecanoyl, n-C14:0) -> CO2 + Phosphatidylethanolamine (ditetradecanoyl, n-C14:0)  (cytosol)

15. Phosphatidate phosphatase (n-C14:0)
   H2O + 1,2-ditetradecanoyl-sn-glycerol 3-phosphate -> 1,2-Diacyl-sn-glycerol (ditetradecanoyl, n-C14:0) + Phosphate  (cytosol)

16. Diacylglycerol kinase (n-C14:0)
   1,2-Diacyl-sn-glycerol (ditetradecanoyl, n-C14:0) + ATP -> ADP + H+ + 1,2-ditetradecanoyl-sn-glycerol 3-phosphate  (cytosol)
   Genes: WP_057749370.1

17. Acyl-(acyl carrier protein):phosphate acyltransferase (C14:1)
   H+ + Phosphate + Cis-tetradec-7-enoyl-[acyl-carrier protein] (n-C14:1) -> Acyl carrier protein + Tetradecanoyl-phosphate (n-C14:1)  (cytosol)
   Genes: WP_057751158.1

18. Acylphosphatase (C14:1)
   H2O + Tetradecanoyl-phosphate (n-C14:1) -> 2 H+ + Phosphate + Tetradecenoate (n-C14:1)  (cytosol)
   Genes: WP_057751704.1

19. 2-acyl-glycerophospho-ethanolamine acyltransferase (n-C14:1)
   2-Acyl-sn-glycero-3-phosphoethanolamine (n-C14:1) + ATP + Tetradecenoate (n-C14:1) -> AMP + Phosphatidylethanolamine (ditetradec-7-enoyl, n-C14:1) + Diphosphate  (cytosol)

20. Acyl-(acyl carrier protein):phosphate acyltransferase (C16:0)
   H+ + Palmitoyl-ACP (n-C16:0ACP) + Phosphate -> Acyl carrier protein + Hexadecanoyl-phosphate (n-C16:0)  (cytosol)
   Genes: WP_057751158.1

21. Acyl-phosphate:glycerol-3-phosphate acyltransferase (C16:0)
   Glycerol 3-phosphate + Hexadecanoyl-phosphate (n-C16:0) -> 1-hexadecanoyl-sn-glycerol 3-phosphate + H+ + Phosphate  (cytosol)
   Genes: WP_057750602.1

22. 1-hexadecanoyl-sn-glycerol 3-phosphate O-acyltransferase (n-C16:0), EC 2.3.1.51
   1-hexadecanoyl-sn-glycerol 3-phosphate + Palmitoyl-ACP (n-C16:0ACP) -> Acyl carrier protein + 1,2-dihexadecanoyl-sn-glycerol 3-phosphate  (cytosol)

23. CDP-diacylglycerol synthetase (n-C16:0), EC 2.7.7.41
   CTP + H+ + 1,2-dihexadecanoyl-sn-glycerol 3-phosphate -> CDP-1,2-dihexadecanoylglycerol + Diphosphate  (cytosol)
   Genes: WP_057747936.1

24. CDPPT160
   CDP-1,2-dihexadecanoylglycerol + Myo-Inositol -> CMP + H+ + Phosphatidyl 1D myo inositol  (cytosol)

25. Phosphatidylserine syntase (n-C16:0), EC 2.7.8.8
   CDP-1,2-dihexadecanoylglycerol + L-Serine -> CMP + H+ + Phosphatidylserine (dihexadecanoyl, n-C16:0)  (cytosol)

26. Phosphatidylserine decarboxylase (n-C16:0), EC 4.1.1.65
   H+ + Phosphatidylserine (dihexadecanoyl, n-C16:0) -> CO2 + Phosphatidylethanolamine (dihexadecanoyl, n-C16:0)  (cytosol)

27. Acylphosphatase (C16:0)
   H2O + Hexadecanoyl-phosphate (n-C16:0) -> 2 H+ + Hexadecanoate (n-C16:0) + Phosphate  (cytosol)
   Genes: WP_057751704.1

28. Acyl-(acyl carrier protein):phosphate acyltransferase (C16:1)
   H+ + Cis-hexadec-9-enoyl-[acyl-carrier protein] (n-C16:1) + Phosphate -> Acyl carrier protein + Hexadecanoyl-phosphate (n-C16:1)  (cytosol)
   Genes: WP_057751158.1

29. Acyl-phosphate:glycerol-3-phosphate acyltransferase (C16:1)
   Glycerol 3-phosphate + Hexadecanoyl-phosphate (n-C16:1) -> 1-hexadec-9-enoyl-sn-glycerol 3-phosphate + H+ + Phosphate  (cytosol)
   Genes: WP_057750602.1

30. 1-hexadec-7-enoyl-sn-glycerol 3-phosphate O-acyltransferase (n-C16:1), EC 2.3.1.51
   1-hexadec-9-enoyl-sn-glycerol 3-phosphate + Cis-hexadec-9-enoyl-[acyl-carrier protein] (n-C16:1) -> Acyl carrier protein + 1,2-dihexadec-9-enoyl-sn-glycerol 3-phosphate  (cytosol)

31. Acyl-(acyl carrier protein):phosphate acyltransferase (C18:0)
   H+ + Octadecanoyl-ACP (n-C18:0ACP) + Phosphate -> Acyl carrier protein + Octadecanoyl-phosphate (n-C18:0)  (cytosol)
   Genes: WP_057751158.1

32. Acyl-phosphate:glycerol-3-phosphate acyltransferase (C18:0)
   Glycerol 3-phosphate + Octadecanoyl-phosphate (n-C18:0) -> 1-octadecanoyl-sn-glycerol 3-phosphate + H+ + Phosphate  (cytosol)
   Genes: WP_057750602.1

33. 1-octadecanoyl-sn-glycerol 3-phosphate O-acyltransferase (n-C18:0), EC 2.3.1.51
   1-octadecanoyl-sn-glycerol 3-phosphate + Octadecanoyl-ACP (n-C18:0ACP) -> Acyl carrier protein + 1,2-dioctadecanoyl-sn-glycerol 3-phosphate  (cytosol)

34. CDP-diacylglycerol synthetase (n-C18:0), EC 2.7.7.41
   CTP + H+ + 1,2-dioctadecanoyl-sn-glycerol 3-phosphate -> CDP-1,2-dioctadecanoylglycerol + Diphosphate  (cytosol)
   Genes: WP_057747936.1

35. Phosphatidylserine syntase (n-C18:0), EC 2.7.8.8
   CDP-1,2-dioctadecanoylglycerol + L-Serine -> CMP + H+ + Phosphatidylserine (dioctadecanoyl, n-C18:0)  (cytosol)

36. Phosphatidylserine decarboxylase (n-C18:0), EC 4.1.1.65
   H+ + Phosphatidylserine (dioctadecanoyl, n-C18:0) -> CO2 + Phosphatidylethanolamine (dioctadecanoyl, n-C18:0)  (cytosol)

37. Acylphosphatase (C18:0)
   H2O + Octadecanoyl-phosphate (n-C18:0) -> 2 H+ + Octadecanoate (n-C18:0) + Phosphate  (cytosol)
   Genes: WP_057751704.1

38. Acyl-(acyl carrier protein):phosphate acyltransferase (C18:1)
   H+ + Cis-octadec-11-enoyl-[acyl-carrier protein] (n-C18:1) + Phosphate -> Acyl carrier protein + Octadecanoyl-phosphate (n-C18:1)  (cytosol)
   Genes: WP_057751158.1

39. Acyl-phosphate:glycerol-3-phosphate acyltransferase (C18:1)
   Glycerol 3-phosphate + Octadecanoyl-phosphate (n-C18:1) -> 1-octadec-11-enoyl-sn-glycerol 3-phosphate + H+ + Phosphate  (cytosol)
   Genes: WP_057750602.1

40. 1-octadec-7-enoyl-sn-glycerol 3-phosphate O-acyltransferase (n-C18:1), EC 2.3.1.51
   1-octadec-11-enoyl-sn-glycerol 3-phosphate + Cis-octadec-11-enoyl-[acyl-carrier protein] (n-C18:1) -> Acyl carrier protein + 1,2-dioctadec-11-enoyl-sn-glycerol 3-phosphate  (cytosol)

41. CDP-diacylglycerol synthetase (n-C18:1), EC 2.7.7.41
   CTP + H+ + 1,2-dioctadec-11-enoyl-sn-glycerol 3-phosphate -> CDP-1,2-dioctadec-11-enoylglycerol + Diphosphate  (cytosol)
   Genes: WP_057747936.1

42. Phosphatidylserine syntase (n-C18:1), EC 2.7.8.8
   CDP-1,2-dioctadec-11-enoylglycerol + L-Serine -> CMP + H+ + Phosphatidylserine (dioctadec-11-enoyl, n-C18:1)  (cytosol)

43. Phosphatidylserine decarboxylase (n-C18:1), EC 4.1.1.65
   H+ + Phosphatidylserine (dioctadec-11-enoyl, n-C18:1) -> CO2 + Phosphatidylethanolamine (dioctadec-11-enoyl, n-C18:1)  (cytosol)

44. Phosphatidate phosphatase (n-C18:1)
   H2O + 1,2-dioctadec-11-enoyl-sn-glycerol 3-phosphate -> 1,2-Diacyl-sn-glycerol (dioctadec-11-enoyl, n-C18:1) + Phosphate  (cytosol)

45. Diacylglycerol kinase (n-C18:1)
   1,2-Diacyl-sn-glycerol (dioctadec-11-enoyl, n-C18:1) + ATP -> ADP + H+ + 1,2-dioctadec-11-enoyl-sn-glycerol 3-phosphate  (cytosol)
   Genes: WP_057749370.1

46. Diacylglycerol kinase (n-C16:0), EC 2.7.1.107
   1,2-Diacyl-sn-glycerol (dihexadecanoyl, n-C16:0) + ATP -> ADP + H+ + 1,2-dihexadecanoyl-sn-glycerol 3-phosphate  (cytosol)
   Genes: WP_057749370.1

47. Lysophospholipase L2 (2-acylglycerophosphotidate, n-C12:0), EC 3.1.1.5
   2-dodecanoyl-sn-glycerol 3-phosphate + H2O -> Dodecanoate (n-C12:0) + Glycerol 3-phosphate + 2 H+  (cytosol)

48. Glycerol-3-phosphate acyltransferase (C12:0), EC 2.3.1.15
   Dodecanoyl-ACP (n-C12:0ACP) + Glycerol 3-phosphate -> 1-dodecanoyl-sn-glycerol 3-phosphate + Acyl carrier protein  (cytosol)
   Genes: WP_057751158.1

49. Glycerol-3-phosphate acyltransferase (C14:0), EC 2.3.1.15
   Glycerol 3-phosphate + Myristoyl-ACP (n-C14:0ACP) -> 1-tetradecanoyl-sn-glycerol 3-phosphate + Acyl carrier protein  (cytosol)
   Genes: WP_057751158.1

50. Glycerol-3-phosphate acyltransferase (C16:0), EC 2.3.1.15
   Glycerol 3-phosphate + Palmitoyl-ACP (n-C16:0ACP) -> 1-hexadecanoyl-sn-glycerol 3-phosphate + Acyl carrier protein  (cytosol)
   Genes: WP_057750602.1 or WP_057751158.1

51. Glycerol-3-phosphate acyltransferase (C16:1), EC 2.3.1.15
   Glycerol 3-phosphate + Cis-hexadec-9-enoyl-[acyl-carrier protein] (n-C16:1) -> 1-hexadec-9-enoyl-sn-glycerol 3-phosphate + Acyl carrier protein  (cytosol)
   Genes: WP_057750602.1 or WP_057751158.1

52. Glycerol-3-phosphate acyltransferase (C18:0), EC 2.3.1.15
   Glycerol 3-phosphate + Octadecanoyl-ACP (n-C18:0ACP) -> 1-octadecanoyl-sn-glycerol 3-phosphate + Acyl carrier protein  (cytosol)
   Genes: WP_057750602.1 or WP_057751158.1

53. Glycerol-3-phosphate acyltransferase (C18:1), EC 2.3.1.15
   Glycerol 3-phosphate + Cis-octadec-11-enoyl-[acyl-carrier protein] (n-C18:1) -> 1-octadec-11-enoyl-sn-glycerol 3-phosphate + Acyl carrier protein  (cytosol)
   Genes: WP_057750602.1 or WP_057751158.1

54. Glycerol-3-phosphate dehydrogenase (NAD), EC 1.1.1.94
   Glycerol 3-phosphate + Nicotinamide adenine dinucleotide <-> Dihydroxyacetone phosphate + H+ + Nicotinamide adenine dinucleotide - reduced  (cytosol)
   Genes: WP_057748553.1

55. Lysophospholipase L2 (2-acylglycerophosphotidate, n-C14:0), EC 3.1.1.5
   2-tetradecanoyl-sn-glycerol 3-phosphate + H2O -> Glycerol 3-phosphate + 2 H+ + Tetradecanoate (n-C14:0)  (cytosol)

56. Lysophospholipase L2 (2-acylglycerophosphotidate, n-C16:1)
   2-hexadec-9-enoyl-sn-glycerol 3-phosphate + H2O -> Glycerol 3-phosphate + 2 H+ + Hexadecenoate (n-C16:1)  (cytosol)

57. Lysophospholipase L2 (2-acylglycerophosphotidate, n-C18:1)
   2-octadec-11-enoyl-sn-glycerol 3-phosphate + H2O -> Glycerol 3-phosphate + 2 H+ + Octadecenoate (n-C18:1)  (cytosol)

58. Lysophospholipase L2 (2-acylglycerophosphoethanolamine, n-C12:0)
   2-Acyl-sn-glycero-3-phosphoethanolamine (n-C12:0) + H2O -> Dodecanoate (n-C12:0) + Sn-Glycero-3-phosphoethanolamine + H+  (cytosol)

59. Glycerophosphodiester phosphodiesterase (Glycerophosphoethanolamine), EC 3.1.4.46
   Sn-Glycero-3-phosphoethanolamine + H2O -> Ethanolamine + Glycerol 3-phosphate + H+  (cytosol)
   Genes: WP_057749998.1

60. Lysophospholipase L2 (2-acylglycerophosphoethanolamine, n-C14:0)
   2-Acyl-sn-glycero-3-phosphoethanolamine (n-C14:0) + H2O -> Sn-Glycero-3-phosphoethanolamine + H+ + Tetradecanoate (n-C14:0)  (cytosol)

61. Lysophospholipase L2 (2-acylglycerophosphoethanolamine, n-C16:0), EC 3.1.1.5
   2-Acyl-sn-glycero-3-phosphoethanolamine (n-C16:0) + H2O -> Sn-Glycero-3-phosphoethanolamine + H+ + Hexadecanoate (n-C16:0)  (cytosol)
   Genes: WP_057752485.1

62. Lysophospholipase L2 (2-acylglycerophosphoethanolamine, n-C18:0), EC 3.1.1.5
   2-Acyl-sn-glycero-3-phosphoethanolamine (n-C18:0) + H2O -> Sn-Glycero-3-phosphoethanolamine + H+ + Octadecanoate (n-C18:0)  (cytosol)
   Genes: WP_057752485.1

63. Lysophospholipase L2 (2-acylglycerophosphoethanolamine, n-C18:1)
   2-Acyl-sn-glycero-3-phosphoethanolamine (n-C18:1) + H2O -> Sn-Glycero-3-phosphoethanolamine + H+ + Octadecenoate (n-C18:1)  (cytosol)

64. Phospholipase A1 (phosphatidate, n-C12:0) (periplasm), EC 3.1.1.32
   H2O + 1,2-didodecanoyl-sn-glycerol 3-phosphate -> 2-dodecanoyl-sn-glycerol 3-phosphate + Dodecanoate (n-C12:0)  (periplasm)

65. Phospholipase A1 (phosphatidate, n-C14:0) (periplasm), EC 3.1.1.32
   H2O + 1,2-ditetradecanoyl-sn-glycerol 3-phosphate -> 2-tetradecanoyl-sn-glycerol 3-phosphate + Tetradecanoate (n-C14:0)  (periplasm)

66. Phospholipase A1 (phosphatidate, n-C16:1) (periplasm)
   H2O + 1,2-dihexadec-9-enoyl-sn-glycerol 3-phosphate -> 2-hexadec-9-enoyl-sn-glycerol 3-phosphate + Hexadecenoate (n-C16:1)  (periplasm)

67. Phospholipase A1 (phosphatidate, n-C18:1) (periplasm)
   H2O + 1,2-dioctadec-11-enoyl-sn-glycerol 3-phosphate -> 2-octadec-11-enoyl-sn-glycerol 3-phosphate + Octadecenoate (n-C18:1)  (periplasm)

68. Phospholipase A1 (phosphatidylethanolamine, n-C12:0) (periplasm)
   H2O + Phosphatidylethanolamine (didodecanoyl, n-C12:0) -> 2-Acyl-sn-glycero-3-phosphoethanolamine (n-C12:0) + Dodecanoate (n-C12:0) + H+  (periplasm)

69. Phospholipase A1 (phosphatidylethanolamine, n-C14:0) (periplasm)
   H2O + Phosphatidylethanolamine (ditetradecanoyl, n-C14:0) -> 2-Acyl-sn-glycero-3-phosphoethanolamine (n-C14:0) + H+ + Tetradecanoate (n-C14:0)  (periplasm)

70. Phospholipase A1 (phosphatidylethanolamine, n-C14:1) (periplasm)
   H2O + Phosphatidylethanolamine (ditetradec-7-enoyl, n-C14:1) -> 2-Acyl-sn-glycero-3-phosphoethanolamine (n-C14:1) + H+ + Tetradecenoate (n-C14:1)  (periplasm)

71. Phospholipase A1 (phosphatidylethanolamine, n-C16:0) (periplasm), EC 3.1.1.32
   H2O + Phosphatidylethanolamine (dihexadecanoyl, n-C16:0) -> 2-Acyl-sn-glycero-3-phosphoethanolamine (n-C16:0) + H+ + Hexadecanoate (n-C16:0)  (periplasm)

72. Phospholipase A1 (phosphatidylethanolamine, n-C18:0) (periplasm), EC 3.1.1.32
   H2O + Phosphatidylethanolamine (dioctadecanoyl, n-C18:0) -> 2-Acyl-sn-glycero-3-phosphoethanolamine (n-C18:0) + H+ + Octadecanoate (n-C18:0)  (periplasm)

73. Phospholipase A1 (phosphatidylethanolamine, n-C18:1) (periplasm)
   H2O + Phosphatidylethanolamine (dioctadec-11-enoyl, n-C18:1) -> 2-Acyl-sn-glycero-3-phosphoethanolamine (n-C18:1) + H+ + Octadecenoate (n-C18:1)  (periplasm)

74. Phospholipase A2 (phosphatidate, n-C16:0) (periplasm), EC 3.1.1.4
   H2O + 1,2-dihexadecanoyl-sn-glycerol 3-phosphate -> 1-hexadecanoyl-sn-glycerol 3-phosphate + H+ + Hexadecanoate (n-C16:0)  (periplasm)

75. Lysophospholipase L1 (2-acylglycerophosphotidate, n-C16:0) (periplasm), EC 3.1.1.5
   1-hexadecanoyl-sn-glycerol 3-phosphate + H2O -> Glycerol 3-phosphate + H+ + Hexadecanoate (n-C16:0)  (periplasm)

76. Diacylglycerol kinase (n-C14:1)
   1,2-Diacyl-sn-glycerol (ditetradec-7-enoyl, n-C14:1) + ATP -> ADP + H+ + 1,2-ditetradec-7-enoyl-sn-glycerol 3-phosphate  (cytosol)
   Genes: WP_057749370.1

77. Phosphatidate phosphatase (n-C14:1)
   H2O + 1,2-ditetradec-7-enoyl-sn-glycerol 3-phosphate -> 1,2-Diacyl-sn-glycerol (ditetradec-7-enoyl, n-C14:1) + Phosphate  (cytosol)

Subsystem: Glycerophospholipid metabolism